# Cardiolipin Biosynthesis CL(16:0/18:0/18:1(11Z)/20:0) (SMP0011735, PW012593)

Organism: Saccharomyces cerevisiae
Category: Metabolite Pathway / Metabolic

## Description
The biosynthesis of cardiolipin (CL) begins in the endoplasmic reticulum. Glycerone phosphate interacts with an NADPH resulting in the release of NADP and glycerol 3-phosphate. Glycerol 3-phosphate reacts with glycerol-3-phosphate O-acyltransferase resulting in the release of 1-acyl-sn-glycerol 3-phosphate (lysophosphatidic acid or LysoPA). The resulting compound reacts with an acyl-CoA via lysophosphatidate acyltransferase, resulting in the release of a phosphatidic acid (PA or 1,2-diacyl-sn-glycerol 3-phosphate). Phosphatidic acid is transported to the mitochondrial outer membrane. Once in, it gets transported into the mitochondrial inner membrane. The phosphatidic acid reacts with cytidine triphosphate through a phosphatidate cytidyltransferase resulting in the release of a CDP-diacylglycerol (CDP-DG). The resulting compound reacts with a glycerol 3-phosphate through a CDP-diacylglycerol-glycerol-3-phosphate 3-phosphatidyltransferase resulting in the release of cytidine monophosphate and phosphatidylglycerophosphate (PGP). PGP reacts with phosphatidylglycerophosphatase GEP4 resulting in the release of phosphatidylglycerol (PG). PG reacts with a CDP-DG through a cardiolipin synthase resulting in the release of CL and cytidine monophosphate. Cardiolipin remodelling begins with the removal of an acyl chain to form 1-monolysocardiolipin (1-MLCL) via the lipase Cld1p. This is followed by the enzyme Taz1p transferring an acyl chain from a phospholipid (e.g. phosphatidylcholine) to reform cardiolipin.

## Proteins
Glycerol-3-phosphate O-acyltransferase 2 (GPT2, P36148); Glycerol-3-phosphate O-acyltransferase 1 (SCT1, P32784); acyl-CoA:lyso-phospholipid acyltransferase (ALE1, Q08548); Probable 1-acyl-sn-glycerol-3-phosphate acyltransferase (SLC1, P33333); Lipase 4 (TGL4, P36165); Lysophosphatidic acid:oleoyl-CoA acyltransferase 1 (LOA1, Q06508); Lipase 5 (TGL5, Q12043); CDP-diacylglycerol--glycerol-3-phosphate 3-phosphatidyltransferase (PGS1, P25578); Phosphatidate cytidylyltransferase, mitochondrial (TAM41, P53230); Phosphatidylglycerophosphatase GEP4, mitochondrial (GEP4, P38812); Protein UPS1, mitochondrial (UPS1, Q05776); Mitochondrial distribution and morphology protein 34 (MDM34, P53083); Phosphatidate cytidylyltransferase (CDS1, P38221); Mitochondrial distribution and morphology protein 35 (MDM35, O60200); Maintenance of mitochondrial morphology protein 1 (MMM1, P41800); Mitochondrial distribution and morphology protein 10 (MDM10, P18409); Mitochondrial distribution and morphology protein 12 (MDM12, Q92328); Cardiolipin synthase (CMP-forming) (CRD1, Q07560); lipase Cldp1 (CENPK1137D_3078, N1P9W4); transacylase Taz1p (CENPK1137D_1833, N1NWI7)

## Metabolites
(2E)-Hexadecenoyl-CoA; 1-MLCL(0:0/16:0/16:0/16:0); 1-palmitoylglycerol 3-phosphate; 2-MLCL(16:0/16:0/16:0/0:0); CDP-DG(16:0/18:0); CDP-DG(18:1(11Z)/20:0); CL(16:0/18:0/18:1(11Z)/20:0); Coenzyme A; Cytidine monophosphate; Cytidine triphosphate; Glycerol 3-phosphate; Glycerone phosphate; Hydrogen Ion; NADP; NADPH; PA(16:0/18:0); PG(16:0/18:0); PGP(16:0/18:0); Palmityl-CoA; Phosphate; Pyrophosphate; Water

## Reactions and transport
1. Hydrogen Ion + Glycerone phosphate + NADPH => NADP + Glycerol 3-phosphate
2. (2E)-Hexadecenoyl-CoA + Glycerol 3-phosphate => Coenzyme A + 1-palmitoylglycerol 3-phosphate; enzyme: Glycerol-3-phosphate O-acyltransferase (GPT2, SCT1)
3. Palmityl-CoA + 1-palmitoylglycerol 3-phosphate => Coenzyme A + PA(16:0/18:0); enzyme: oleoyl-CoA: lysophosphatidate acyltransferase (LOA1, ALE1, TGL4, SLC1, TGL5)
4. Transport: PA(16:0/18:0) [Mitochondrial Outer Membrane] => PA(16:0/18:0) [Inner Membrane]; transporter: Ups1/Mdm35p heterodimer (UPS1, MDM35)
5. Transport: PA(16:0/18:0) [Endoplasmic Reticulum] => PA(16:0/18:0) [Mitochondrial Outer Membrane]; transporter: ERMES COMPLEX (MMM1, MDM12, MDM10, MDM34)
6. PA(16:0/18:0) + Cytidine triphosphate + Hydrogen Ion => CDP-DG(16:0/18:0) + Pyrophosphate; enzyme: Phosphatidate cytidylyltransferase (CDS1, TAM41); EC 2.7.7.41
7. CDP-DG(16:0/18:0) + Glycerol 3-phosphate => Cytidine monophosphate + Hydrogen Ion + PGP(16:0/18:0); enzyme: CDP-diacylglycerol--glycerol-3-phosphate 3-phosphatidyltransferase (PGS1); EC 2.7.8.5
8. Water + PGP(16:0/18:0) => PG(16:0/18:0) + Phosphate; enzyme: Phosphatidylglycerophosphatase GEP4, mitochondrial (GEP4); EC 3.1.3.27
9. PG(16:0/18:0) + CDP-DG(18:1(11Z)/20:0) => Cytidine monophosphate + Hydrogen Ion + CL(16:0/18:0/18:1(11Z)/20:0); enzyme: Cardiolipin synthase (CMP-forming) (CRD1); EC 2.7.8.41
10. CL(16:0/18:0/18:1(11Z)/20:0) => CL(16:0/18:0/18:1(11Z)/20:0) (the change is not specified)
11. CL(16:0/18:0/18:1(11Z)/20:0) => 1-MLCL(0:0/16:0/16:0/16:0); enzyme: lipase Cldp1 (CENPK1137D_3078)
12. 1-MLCL(0:0/16:0/16:0/16:0) => 2-MLCL(16:0/16:0/16:0/0:0)
13. 2-MLCL(16:0/16:0/16:0/0:0) => 2-MLCL(16:0/16:0/16:0/0:0) (the change is not specified)
14. 2-MLCL(16:0/16:0/16:0/0:0) => CL(16:0/18:0/18:1(11Z)/20:0); enzyme: transacylase Taz1p (CENPK1137D_1833)

## References
PMID 24184646, PMID 8196651, PMID 7961476, PMID 15210723, PMID 7476212, PMID 8789261, PMID 9169874, PMID 11544256, PMID 8196765, PMID 24374639, PMID 7608137, PMID 1332308, PMID 8972579